Anaplerotic Reactions in Streptomyces coelicolor A3(2)
Subsystem of iKS1317_legacy (sulheim/iKS1317), a genome-scale metabolic model of Streptomyces coelicolor A3(2). It holds 7 reactions and 8 genes.
The model file names no subsystems; reactions are grouped by the subsystem or pathway that their identifiers have in BiGG, VMH, KEGG or MetaCyc, so a group may be only a fragment of its pathway.

reaction | equation | compartment | EC | gene rule | PMID
ICL: Isocitrate lyase | Isocitrate => Succinate + Glyoxylate | cytoplasm | 4.1.3.1 | SCO0982 | -
MALS: malate synthase | Acetyl-CoA + H2O + Glyoxylate => CoA + H+ + L-Malate | cytoplasm | 2.3.3.9 | SCO0983 or SCO6243 | -
ME1: malic enzyme (NAD) | NAD+ + L-Malate => CO2 + Pyruvate + NADH | cytoplasm | 1.1.1.38, 1.1.1.39 | SCO2951 or SCO5261 | -
ME2: malic enzyme (NADP) | L-Malate + NADP+ => Pyruvate + CO2 + NADPH | cytoplasm | 1.1.1.40 | SCO5261 | -
PPA: inorganic diphosphatase | H2O + Diphosphate => 2 Phosphate + H+ | cytoplasm | 3.6.1.1 | SCO3409 or SCO3547 | -
PPC: phosphoenolpyruvate carboxylase | H2O + CO2 + Phosphoenolpyruvate => H+ + Phosphate + Oxaloacetate | cytoplasm | 4.1.1.31 | SCO3127 | -
PPCK: Phosphoenolpyruvate carboxykinase (ATP) | ATP + Oxaloacetate => CO2 + Phosphoenolpyruvate + ADP | cytoplasm | 4.1.1.49 | - | -